Gut microbiome atlas model msp_0385: Biotin metabolism
Organism: [Ruminococcaceae] bacterium D16 / Clostridiales bacterium Choco116 (metagenomic species pangenome msp_0385)
6 reactions.
The model file names no subsystems; reactions are grouped by the subsystem or pathway that their identifiers have in BiGG, VMH, KEGG or MetaCyc, so a group may be only a fragment of its pathway.

1. Biotin:CoA ligase (AMP-forming) (rxn00792), EC 6.2.1.11, 6.3.4.9, 6.3.4.10, 6.3.4.11, 6.3.4.15
   PPi + Biotinyl-5-AMP → ATP + H+ + BIOT  (cytosol)

2. 7,8-Diaminononanoate:carbon-dioxide cyclo-ligase (rxn02277), EC 6.3.3.3
   ATP + CO2 + 7-8-Diaminononanoate → ADP + Phosphate + 3 H+ + Dethiobiotin  (cytosol)

3. 6-Carboxyhyxanoate:CoA ligase (AMP-forming) (rxn02296), EC 6.2.1.14
   ATP + CoA + H+ + Pimelate → PPi + AMP + Pimeloyl-CoA  (cytosol)

4. 6-Carboxyhexanoyl-CoA:L-alanine C-carboxyhexanoyltransferase (rxn02297), EC 2.3.1.47
   L-Alanine + H+ + Pimeloyl-CoA → CoA + CO2 + 8-Amino-7-oxononanoate  (cytosol)

5. S-Adenosyl-L-methionine:8-amino-7-oxononanoate aminotransferase (rxn02312), EC 2.6.1.62
   7-8-Diaminononanoate + S-Adenosyl-4-methylthio-2-oxobutanoate → S-Adenosyl-L-methionine + 8-Amino-7-oxononanoate  (cytosol)

6. Biotinyl-5'-AMP:apo-[carboxylase] ligase (AMP-forming) (rxn06864), EC 6.3.4.9, 6.3.4.10, 6.3.4.11, 6.3.4.15
   Biotinyl-5-AMP + Apo-[carboxylase] → AMP + Holo-[carboxylase]  (cytosol)